One subsystem of AGORA2 Enterobacter nov ERR2221354, a genome-scale metabolic model of Enterobacter nov ERR2221354, version 2.01: 173 reactions and 104 genes.

1. Demand for ATP, Cytosolic
   ATP + H2O => ADP + H+ + phosphate  (cytosol)

2. DNA replication
   => DNA replication  (cytosol)
   Genes: (ERR2221354.contigs.RAST.CDS.49 or ERR2221354.contigs.RAST.CDS.4561 or ERR2221354.contigs.RAST.CDS.4569) and ERR2221354.contigs.RAST.CDS.3658 and ERR2221354.contigs.RAST.CDS.770 and unknown gene and ERR2221354.contigs.RAST.CDS.1143 and unknown gene and ERR2221354.contigs.RAST.CDS.3333 and ERR2221354.contigs.RAST.CDS.1273 and unknown genes and ERR2221354.contigs.RAST.CDS.4301 and ERR2221354.contigs.RAST.CDS.3530 and ERR2221354.contigs.RAST.CDS.448 and ERR2221354.contigs.RAST.CDS.4188 and ERR2221354.contigs.RAST.CDS.3332 and unknown genes and ERR2221354.contigs.RAST.CDS.719 and ERR2221354.contigs.RAST.CDS.3335 and ERR2221354.contigs.RAST.CDS.2491 and ERR2221354.contigs.RAST.CDS.433 and ERR2221354.contigs.RAST.CDS.473 and unknown gene

3. Protein biosynthesis
   => Protein biosynthesis  (cytosol)
   Genes: ERR2221354.contigs.RAST.CDS.324 and ERR2221354.contigs.RAST.CDS.3535 and ERR2221354.contigs.RAST.CDS.66 and ERR2221354.contigs.RAST.CDS.89 and ERR2221354.contigs.RAST.CDS.68 and ERR2221354.contigs.RAST.CDS.523 and (ERR2221354.contigs.RAST.CDS.633 or ERR2221354.contigs.RAST.CDS.2205) and ERR2221354.contigs.RAST.CDS.1681 and ERR2221354.contigs.RAST.CDS.1824 and ERR2221354.contigs.RAST.CDS.472 and ERR2221354.contigs.RAST.CDS.70 and ERR2221354.contigs.RAST.CDS.845 and ERR2221354.contigs.RAST.CDS.77 and ERR2221354.contigs.RAST.CDS.82 and ERR2221354.contigs.RAST.CDS.1684 and ERR2221354.contigs.RAST.CDS.378 and ERR2221354.contigs.RAST.CDS.71 and ERR2221354.contigs.RAST.CDS.2712 and ERR2221354.contigs.RAST.CDS.844 and ERR2221354.contigs.RAST.CDS.4217 and ERR2221354.contigs.RAST.CDS.79 and ERR2221354.contigs.RAST.CDS.526 and ERR2221354.contigs.RAST.CDS.3977 and ERR2221354.contigs.RAST.CDS.3118 and ERR2221354.contigs.RAST.CDS.63 and ERR2221354.contigs.RAST.CDS.1685 and ERR2221354.contigs.RAST.CDS.62 and ERR2221354.contigs.RAST.CDS.87 and unknown gene and ERR2221354.contigs.RAST.CDS.3450 and ERR2221354.contigs.RAST.CDS.75 and ERR2221354.contigs.RAST.CDS.360 and unknown gene and ERR2221354.contigs.RAST.CDS.2085 and ERR2221354.contigs.RAST.CDS.64 and ERR2221354.contigs.RAST.CDS.69 and ERR2221354.contigs.RAST.CDS.74 and ERR2221354.contigs.RAST.CDS.2323 and ERR2221354.contigs.RAST.CDS.765 and ERR2221354.contigs.RAST.CDS.2616 and ERR2221354.contigs.RAST.CDS.65 and ERR2221354.contigs.RAST.CDS.78 and unknown gene and ERR2221354.contigs.RAST.CDS.3119 and ERR2221354.contigs.RAST.CDS.785 and ERR2221354.contigs.RAST.CDS.4303 and ERR2221354.contigs.RAST.CDS.2083 and ERR2221354.contigs.RAST.CDS.80 and ERR2221354.contigs.RAST.CDS.73 and ERR2221354.contigs.RAST.CDS.361 and unknown gene and (ERR2221354.contigs.RAST.CDS.1274 or ERR2221354.contigs.RAST.CDS.4171) and ERR2221354.contigs.RAST.CDS.2325 and ERR2221354.contigs.RAST.CDS.96 and ERR2221354.contigs.RAST.CDS.1682 and ERR2221354.contigs.RAST.CDS.72 and ERR2221354.contigs.RAST.CDS.597 and ERR2221354.contigs.RAST.CDS.3762 and ERR2221354.contigs.RAST.CDS.1548 and ERR2221354.contigs.RAST.CDS.2153 and (ERR2221354.contigs.RAST.CDS.84 or ERR2221354.contigs.RAST.CDS.4172) and ERR2221354.contigs.RAST.CDS.19 and ERR2221354.contigs.RAST.CDS.3330 and ERR2221354.contigs.RAST.CDS.1153 and ERR2221354.contigs.RAST.CDS.3174 and ERR2221354.contigs.RAST.CDS.86 and ERR2221354.contigs.RAST.CDS.1687 and ERR2221354.contigs.RAST.CDS.323 and ERR2221354.contigs.RAST.CDS.3175 and ERR2221354.contigs.RAST.CDS.596 and ERR2221354.contigs.RAST.CDS.846 and ERR2221354.contigs.RAST.CDS.76 and ERR2221354.contigs.RAST.CDS.2086 and ERR2221354.contigs.RAST.CDS.81 and ERR2221354.contigs.RAST.CDS.67 and ERR2221354.contigs.RAST.CDS.85 and ERR2221354.contigs.RAST.CDS.4046

4. RNA transcription
   => RNA transcription  (cytosol)
   Genes: ERR2221354.contigs.RAST.CDS.524 and ERR2221354.contigs.RAST.CDS.467 and ERR2221354.contigs.RAST.CDS.3570 and ERR2221354.contigs.RAST.CDS.848 and ERR2221354.contigs.RAST.CDS.3329 and ERR2221354.contigs.RAST.CDS.3404 and ERR2221354.contigs.RAST.CDS.88 and ERR2221354.contigs.RAST.CDS.474 and unknown genes and ERR2221354.contigs.RAST.CDS.374 and ERR2221354.contigs.RAST.CDS.847 and unknown gene

Boundary reactions, cytosol, leaves the system: 4-Hydroxy-benzyl alcohol; 5-deoxyribose; Hydroquinone.

Boundary reactions, cytosol, both ways: 4,5-dihydroxy-2,3-pentanedione; Produced biomass.

Boundary reactions, extracellular space, both ways: (S)-propane-1,2-diol; 1,5-Diaminopentane; meso-2,6-Diaminoheptanedioate; 2-Dehydro-3-deoxy-D-gluconate; (3,4-dihydroxyphenyl)acetate; L-cysteate(1-); Acetate; Acetaldehyde; N-acetyl-D-glucosamine; (R)-Acetoin; Adenosine; Adenosylcobalamin; 2-Oxoglutarate; D-alanine; L-alanine; L-alanyl-L-aspartate; L-alanyl-L-glutamine; L-alanyl-L-glutamate; L-alanylglycine; L-alanyl-L-histidine; L-alanyl-L-leucine; L-alanyl-L-threonine; L-arabinose; Arbutin; L-arginine; arsenite; arsenate; L-aspartate; R R 2 3 Butanediol; butanesulfonate; benzoate; Benzamide; calcium(2+); Cob(I)alamin; Cob(II)alamin; Cadmium; cellobiose; L-cysteinylglycine; Chloride; Carbon dioxide; Co2+; Cu2+; Cytidine; 2-deoxyadenosine; Deoxycytidine; Deoxyguanosine; Diacetyl; Deoxyinosine; 2-deoxy-D-ribose; Deoxyuridine; ethanesulfonate; Ethanol; Fe2+; Fe3+; Ferrichrome; Formate; D-Fructose; L-Fucose 1-phosphate; Fumarate; D-Glucose 6-phosphate; D-Galactose; D-Galactarate; galactitol; D-Galacturonate; D-Glucosamine; glycolaldehyde; D-glucose; D-gluconate; D-glucarate(2-); D-glucuronate; L-glutamine; L-glutamate; Glycine; Glycyl-L-asparagine; Glycyl-L-aspartate; glycine betaine; Glycerol; Glycerol 3-phosphate; Gly-Cys; Glycyl-L-glutamine; Glycyl-L-glutamate; Glycylleucine; Glycyl-L-methionine; Glycylphenylalanine; Glycylproline; Glycyl-L-tyrosine; Guanosine; proton; Water; Hexadecanoate (n-C16:0); hexanesulfonate; Hg2+; L-histidine; Hypoxanthine; L-isoleucine; Inosine; Isethionic acid; potassium; D-lactate; L-lactate; L-leucine; L-lysine; L-malate; Maltose; Maltohexaose; maltotriose; D-Mannose; D-Mannose 6-phosphate; mannotriose (beta-1,4); Melibiose; D-Methionine; L-methionine; L-methionyl-L-alanine; L-methionine-R-sulfoxide; L-Methionine Sulfoxide; magnesium; Mn2+; D-Mannitol; 3-(n-Morpholino)Propanesulfonic Acid; methanesulfonate; Sodium; Ammonium; nickel; NMN; O2; octadecanoate (n-C18:0); Ornithine; Lead; L-phenylalanine; Protoheme; hydrogenphosphate; (R)-Pantothenate; Diphosphate; Phenylpropanoate; L-proline; Putrescine; D-ribose; L-Rhamnose; Salicin; D-glucitol; D-serine; L-serine; Siroheme; sulfate; Spermidine; Stachyose; Succinate; Sucrose; sulfoacetate; Taurine.

Boundary reactions, extracellular space, both ways: Thiamin; L-threonine; Thymidine; Trehalose; L-tryptophan; thiosulfate(2-); tetradecanoate (n-C14:0); L-tyrosine; uracil; Uridine; L-valine; Xanthine; aldehydo-D-xylose; Zinc.

Subsystem: Exchange/demand reaction